One subsystem of KBase model GCF_000816185.1, a genome-scale metabolic model of Campylobacter insulaenigrae NCTC 12927: 6 reactions and 5 genes.
The model file names no subsystems; reactions are grouped by the subsystem or pathway that their identifiers have in BiGG, VMH, KEGG or MetaCyc, so a group may be only a fragment of its pathway.

- ATP + Toxopyrimidine <=> ADP + H+ + 4-Amino-5-phosphomethyl-2-methylpyrimidine in the cytosol. ATP:4-amino-5-hydroxymethyl-2-methylpyrimidine 5-phosphotransferase (EC 2.7.1.49), encoded by thiD.
- ATP + H+ + 4-Amino-5-phosphomethyl-2-methylpyrimidine <=> ADP + 4-Amino-2-methyl-5-diphosphomethylpyrimidine in the cytosol. ATP:4-amino-2-methyl-5-phosphomethylpyrimidine phosphotransferase (EC 2.7.4.7), encoded by thiD.
- 4-Methyl-5--2-phosphoethyl-thiazole + 4-Amino-2-methyl-5-diphosphomethylpyrimidine <=> PPi + Thiamine phosphate in the cytosol. 2-methyl-4-amino-5-hydroxymethylpyrimidine-diphosphate:4-methyl-5-(2-phosphoethyl)-thiazole 2-methyl-4-aminopyridine-5-methenyltransferase (EC 2.5.1.3), encoded by thiE.
- ATP + H+ + Thiamine phosphate <=> ADP + TPP in the cytosol. ATP:thiamin-phosphate phosphotransferase (EC 2.7.4.16), encoded by CINS_RS01950.
- ATP + Thiamin <=> AMP + TPP + H+ in the cytosol. ATP:thiamine diphosphotransferase (EC 2.7.6.2), encoded by CINS_RS01665.
- Pyruvate + H+ + Glyceraldehyde3-phosphate => CO2 + 1-deoxy-D-xylulose5-phosphate in the cytosol. 1-Deoxy-D-xylulose-5-phosphate pyruvate-lyase (carboxylating) (EC 2.2.1.7), encoded by dxs.

Genes: thiE, thiD, CINS_RS01665, dxs, CINS_RS01950

Subsystem: Thiamine metabolism